Glycerolipid metabolism - Lysobacter sp. FW306-1B-D06B
KEGG pathway lyf00561
Organism: Lysobacter sp. FW306-1B-D06B (Prokaryotes > Bacteria > other Gammaproteobacteria > Lysobacter)
Derived from the reference map by orthology, which does not show that the pathway is active here.
Only part of this genome's gene assignments is listed here.
Class: Metabolism > Lipid metabolism

## Reactions
  sn-Glycerol 3-phosphate => 1-Acyl-sn-glycerol 3-phosphate. sn-Glycerol 3-phosphate + Acyl-CoA <=> 1-Acyl-sn-glycerol 3-phosphate + CoA (R00851, EC 2.3.1.15). Catalysed by glycerol-3-phosphate O-acyltransferase: plsB (AAFF32_02885).
